bin28.fa_assembly.RAST.mdl (vicru93/Community-scale-metabolic-modelling-in-AD), a genome-scale metabolic model of an organism or community that the file does not name: subsystems with one or two reactions
The model file names no subsystems; reactions are grouped by the subsystem or pathway that their identifiers have in BiGG, VMH, KEGG or MetaCyc, so a group may be only a fragment of its pathway.

- H2O + Isochorismate => Pyruvate + 2,3-Dihydroxy-2,3-dihydrobenzoate in the cytosol. Isochorismate pyruvate-hydrolase (EC 3.3.2.1), encoded by bin28.fa_assembly.RAST.CDS.904 and bin28.fa_assembly.RAST.CDS.904_mRNA.
Subsystem: Biosynthesis of siderophore group nonribosomal peptides

- H2O + gly-asp-L <=> Glycine + L-Aspartate in the cytosol. aminopeptidase (EC 3.4.13.18), encoded by (bin28.fa_assembly.RAST.CDS.135_mRNA and bin28.fa_assembly.RAST.CDS.135) or (bin28.fa_assembly.RAST.CDS.931_mRNA and bin28.fa_assembly.RAST.CDS.931) or (bin28.fa_assembly.RAST.CDS.606_mRNA and bin28.fa_assembly.RAST.CDS.606).
- H2O + gly-glu-L <=> L-Glutamate + Glycine in the cytosol. methionyl aminopeptidase, encoded by (bin28.fa_assembly.RAST.CDS.135_mRNA and bin28.fa_assembly.RAST.CDS.135) or (bin28.fa_assembly.RAST.CDS.931_mRNA and bin28.fa_assembly.RAST.CDS.931) or (bin28.fa_assembly.RAST.CDS.606_mRNA and bin28.fa_assembly.RAST.CDS.606).
Subsystem: Amino Acid Metabolism

- ATP + D-Lyxulose => ADP + H+ + D-Xylulose5-phosphate in the cytosol. ATP:D-xylulose 5-phosphotransferase (EC 2.7.1.17), encoded by bin28.fa_assembly.RAST.CDS.139 and bin28.fa_assembly.RAST.CDS.1253_mRNA and bin28.fa_assembly.RAST.CDS.1253 and bin28.fa_assembly.RAST.CDS.139_mRNA.
- L-Lyxulose <=> L-Lyxose in the cytosol. L-lyxose aldose-ketose-isomerase (EC 5.3.1.-), encoded by bin28.fa_assembly.RAST.CDS.1048.
Subsystem: Pentose and glucuronate interconversions

- D-Arabinose5-phosphate <=> D-Ribulose5-phosphate in the cytosol. D-arabinose-5-phosphate aldose-ketose-isomerase (EC 5.3.1.13), encoded by bin28.fa_assembly.RAST.CDS.543_mRNA and bin28.fa_assembly.RAST.CDS.543.
Subsystem: superpathway of (Kdo)2-lipid A biosynthesis

- H2O + PPi => 2 Phosphate + H+ in the cytosol. diphosphate phosphohydrolase (EC 3.6.1.1), encoded by bin28.fa_assembly.RAST.CDS.431 and bin28.fa_assembly.RAST.CDS.431_mRNA.
Subsystem: (aminomethyl)phosphonate degradation

- H2S2O3 + O-Acetyl-L-serine + trdrd => Acetate + H+ + Sulfite + L-Cysteine + trdox in the cytosol. O3-acetyl-L-serine:thiosulfate 2-amino-2-carboxyethyltransferase (reducing, L-cysteine-forming) (EC 2.5.1.49, 2.5.1.47), encoded by bin28.fa_assembly.RAST.CDS.428 and bin28.fa_assembly.RAST.CDS.428_mRNA.
- H2O + Adenosine 3-5-bisphosphate => Phosphate + AMP in the cytosol. Adenosine 3',5'-bisphosphate 3'-phosphohydrolase (EC 3.1.3.7), no gene assigned.
Subsystem: Cysteine Metabolism

- ATP + Acetate <=> ADP + Acetylphosphate in the cytosol. ATP:acetate phosphotransferase (EC 2.7.2.15, 2.7.2.1), encoded by bin28.fa_assembly.RAST.CDS.718 and bin28.fa_assembly.RAST.CDS.718_mRNA.
- Phosphate + Acetyl-CoA => CoA + Acetylphosphate in the cytosol. acetyl-CoA:phosphate acetyltransferase (EC 2.3.1.8), no gene assigned.
Subsystem: Taurine and hypotaurine metabolism

- NAD + CoA + Acetaldehyde <=> NADH + Acetyl-CoA + H+ in the cytosol. acetaldehyde:NAD+ oxidoreductase (CoA-acetylating) (EC 1.2.1.10), encoded by bin28.fa_assembly.RAST.CDS.12 or bin28.fa_assembly.RAST.CDS.12.
- 2-Oxoglutarate + L-Phenylalanine <=> L-Glutamate + Phenylpyruvate in the cytosol. L-Phenylalanine:2-oxoglutarate aminotransferase (EC 2.6.1.1, 2.6.1.5, 2.6.1.58, 2.6.1.9, 2.6.1.57), encoded by bin28.fa_assembly.RAST.CDS.980 or bin28.fa_assembly.RAST.CDS.980.
Subsystem: Phenylalanine metabolism

- 2 Acetyl-CoA <=> CoA + Acetoacetyl-CoA in the cytosol. Acetyl-CoA:acetyl-CoA C-acetyltransferase (EC 2.3.1.9), encoded by (bin28.fa_assembly.RAST.CDS.1043 and bin28.fa_assembly.RAST.CDS.469) or (bin28.fa_assembly.RAST.CDS.1043 and bin28.fa_assembly.RAST.CDS.469).
Subsystem: Fatty Acid Degradation

- H2O + ATP + Selenomethionine => Phosphate + PPi + H+ + Se-Adenosylselenomethionine in the cytosol. ATP:L-selenomethione S-adenosyltransferase (EC 2.5.1.6), encoded by bin28.fa_assembly.RAST.CDS.585_mRNA and bin28.fa_assembly.RAST.CDS.585.
Subsystem: Selenoamino acid metabolism

- Sedoheptulose 1,7-bisphosphate <=> Glycerone-phosphate + D-Erythrose4-phosphate in the cytosol. Sedoheptulose 1,7-bisphosphate D-glyceraldehyde-3-phosphate-lyase (EC 4.1.2.-, 4.1.2.13), encoded by bin28.fa_assembly.RAST.CDS.935_mRNA and bin28.fa_assembly.RAST.CDS.935.
Subsystem: Carbon fixation in photosynthetic organisms

- NAD + L-Inositol <=> NADH + H+ + 2-Inosose in the cytosol. myo-Inositol:NAD+ 2-oxidoreductase (EC 1.1.1.18), encoded by bin28.fa_assembly.RAST.CDS.53_mRNA and bin28.fa_assembly.RAST.CDS.671 and bin28.fa_assembly.RAST.CDS.53 and bin28.fa_assembly.RAST.CDS.671_mRNA.
- ATP + D-Glucose <=> ADP + H+ + D-glucose-6-phosphate in the cytosol. ATP:D-glucose 6-phosphotransferase (EC 2.7.1.1, 2.7.1.2), encoded by bin28.fa_assembly.RAST.CDS.532 and bin28.fa_assembly.RAST.CDS.532_mRNA.
Subsystem: Streptomycin biosynthesis

- H+ + dATP + GMP <=> GDP + dADP in the cytosol. guanylate kinase (GMP:dATP), encoded by bin28.fa_assembly.RAST.CDS.303_mRNA and bin28.fa_assembly.RAST.CDS.303.
- S-Dihydroorotate + Menaquinone 8 => Orotate + Menaquinol 8 in the cytosol. dihydroorotic acid (menaquinone-8) (EC 1.3.3.1), no gene assigned.
Subsystem: Purine and Pyrimidine Biosynthesis

- 2,5-Diaminopyrimidine nucleoside triphosphate <=> 2,5-Diamino-6-(5'-triphosphoryl-3',4'-trihydroxy-2'-oxopentyl)- amino-4-oxopyrimidine in the cytosol. 2,5-Diaminopyrimidine nucleoside triphosphate mutase (EC 3.5.4.16), encoded by bin28.fa_assembly.RAST.CDS.90_mRNA and bin28.fa_assembly.RAST.CDS.758_mRNA and bin28.fa_assembly.RAST.CDS.758 and bin28.fa_assembly.RAST.CDS.90.
Subsystem: Folate biosynthesis

- ATP + Lipoate => PPi + Lipoyl-AMP in the cytosol. ATP:lipoate adenylyltransferase (EC 2.7.7.63), encoded by bin28.fa_assembly.RAST.CDS.781_mRNA and bin28.fa_assembly.RAST.CDS.784_mRNA and bin28.fa_assembly.RAST.CDS.784 and bin28.fa_assembly.RAST.CDS.781.
- ATP + (R)-Lipoic acid => PPi + Lipoyl-AMP in the cytosol. ATP:lipoate adenylyltransferase (EC 2.7.7.63), encoded by bin28.fa_assembly.RAST.CDS.781_mRNA and bin28.fa_assembly.RAST.CDS.784_mRNA and bin28.fa_assembly.RAST.CDS.784 and bin28.fa_assembly.RAST.CDS.781.
Subsystem: Lipoic acid metabolism

- L-threo-3-Methylaspartate <=> NH3 + Mesaconate in the cytosol. L-threo-3-Methylaspartate ammonia-lyase (EC 4.3.1.2), encoded by bin28.fa_assembly.RAST.CDS.438_mRNA and bin28.fa_assembly.RAST.CDS.438.
- L-threo-3-Methylaspartate <=> L-Glutamate in the cytosol. L-threo-3-Methylaspartate carboxy-aminomethylmutase (EC 5.4.99.1), encoded by bin28.fa_assembly.RAST.CDS.437 and bin28.fa_assembly.RAST.CDS.437_mRNA.
Subsystem: C5-Branched dibasic acid metabolism

- L-Lysine <=> L-beta-Lysine in the cytosol. L-Lysine 2,3-aminomutase (EC 5.4.3.2), encoded by bin28.fa_assembly.RAST.CDS.1223_mRNA and bin28.fa_assembly.RAST.CDS.1223.
- 2-Oxo-6-aminocaproate => H2O + H+ + delta1-Piperideine-2-carboxylate in the cytosol. 6-Amino-2-oxohexanoate cyclation, no gene assigned.
Subsystem: Lysine degradation

- NADH + H+ + Butanal => NAD + n-Butanol in the cytosol. rxn02527 (EC 1.1.1.-), encoded by bin28.fa_assembly.RAST.CDS.1247_mRNA and bin28.fa_assembly.RAST.CDS.1247 and bin28.fa_assembly.RAST.CDS.1207_mRNA and bin28.fa_assembly.RAST.CDS.1207.
- ATP + CoA + Acetoacetate => PPi + AMP + H+ + Acetoacetyl-CoA in the cytosol. Acetoacetate:CoA ligase (AMP-forming) (EC 6.2.1.16), encoded by bin28.fa_assembly.RAST.CDS.452 and bin28.fa_assembly.RAST.CDS.887 and bin28.fa_assembly.RAST.CDS.887_mRNA and bin28.fa_assembly.RAST.CDS.452_mRNA.
Subsystem: Butanoate metabolism

- NADP + S-(Hydroxymethyl)glutathione <=> NADPH + H+ + S-Formylglutathione in the cytosol. S-(hydroxymethyl)glutathione:NADP+ oxidoreductase (EC 1.1.1.284), encoded by bin28.fa_assembly.RAST.CDS.1069 and bin28.fa_assembly.RAST.CDS.1069_mRNA.
Subsystem: formaldehyde oxidation II (glutathione-dependent)

- H2O + Cys-Gly <=> Glycine + L-Cysteine in the cytosol. L-cysteinylglycine dipeptidase (EC 3.4.11.23, 3.4.11.1, 3.4.13.18, 3.4.11.2, 3.4.13.-), encoded by bin28.fa_assembly.RAST.CDS.931_mRNA and bin28.fa_assembly.RAST.CDS.931.
- L-Glutamate + Cys-Gly => H2O + GSH in the cytosol. glutathione gamma-glutamylaminopeptidase (EC 2.3.2.2, 3.4.19.13), no gene assigned.
Subsystem: Glutathione metabolism

- NADH + H+ + Ubiquinone-8 => NAD + Ubiquinol-8 in the cytosol. dihydronicotinamide adenine dinucleotide-coenzyme Q reductase (EC 1.6.5.3, 1.6.5.2, 1.6.5.9), encoded by bin28.fa_assembly.RAST.CDS.1246.
- Succinate + Ubiquinone-8 => Fumarate + Ubiquinol-8 in the cytosol. fumarate reductase complex (i.e. FRD, involved in anaerobic respiration, repressed in aerobic respiration) (EC 1.3.99.1, 1.3.5.1), encoded by bin28.fa_assembly.RAST.CDS.74 and bin28.fa_assembly.RAST.CDS.74_mRNA.
Subsystem: aerobic respiration I (cytochrome c)

- 3-phosphoadenylylsulfate + trdrd => Adenosine 3-5-bisphosphate + H+ + Sulfite + trdox in the cytosol. adenosine 3',5'-bisphosphate,sulfite:oxidized-thioredoxin oxidoreductase (3'-phosphoadenosine-5'-phosphosulfate -forming) (EC 1.8.4.8), encoded by bin28.fa_assembly.RAST.CDS.1068 and bin28.fa_assembly.RAST.CDS.413.
Subsystem: Sulfur metabolism

- NADP + Hg <=> NADPH + H+ + Hg2+ in the cytosol. Hg:NADP+ oxidoreductase (EC 1.16.1.1), encoded by bin28.fa_assembly.RAST.CDS.692.
Subsystem: phenylmercury acetate degradation

- ATP + CoA + ocdca => PPi + AMP + H+ + strcoa in the cytosol. acyl-coenzyme A ligase (EC 6.2.1.3), encoded by bin28.fa_assembly.RAST.CDS.452 and bin28.fa_assembly.RAST.CDS.887 and bin28.fa_assembly.RAST.CDS.887_mRNA and bin28.fa_assembly.RAST.CDS.452_mRNA.
- ATP + CoA + Myristic acid => PPi + AMP + H+ + Myristoyl-CoA in the cytosol. acyl-coenzyme A ligase (EC 6.2.1.3), encoded by bin28.fa_assembly.RAST.CDS.452 and bin28.fa_assembly.RAST.CDS.887 and bin28.fa_assembly.RAST.CDS.887_mRNA and bin28.fa_assembly.RAST.CDS.452_mRNA.
Subsystem: long-chain fatty acid activation

- FAD + Succinate + H+ => Fumarate + FADH2 in the cytosol. Succinate:(acceptor) oxidoreductase (EC 1.3.99.1), encoded by bin28.fa_assembly.RAST.CDS.74 and bin28.fa_assembly.RAST.CDS.74_mRNA.
Subsystem: Carbon fixation pathways in prokaryotes

- AMP + Triphosphate <=> ADP + PPi in the cytosol. adenylate kinase (Inorganic triphosphate), encoded by bin28.fa_assembly.RAST.CDS.136_mRNA and bin28.fa_assembly.RAST.CDS.136.
Subsystem: Nucleotide Metabolism

- NADH + 2 H+ + beta-Alanine <=> H2O + NAD + 3-Aminopropanal in the cytosol. 3-aminopropanal:NAD+ oxidoreductase (EC 1.2.1.19, 1.2.1.-, 1.2.1.3, 1.2.1.5), encoded by bin28.fa_assembly.RAST.CDS.312_mRNA and bin28.fa_assembly.RAST.CDS.99_mRNA and bin28.fa_assembly.RAST.CDS.313_mRNA and bin28.fa_assembly.RAST.CDS.99 and bin28.fa_assembly.RAST.CDS.313 and bin28.fa_assembly.RAST.CDS.312.
Subsystem: beta-Alanine metabolism

- L-Alanine + H+ + Pimeloyl-CoA => CoA + CO2 + 8-Amino-7-oxononanoate in the cytosol. 6-Carboxyhexanoyl-CoA:L-alanine C-carboxyhexanoyltransferase (decarboxylating) (EC 2.3.1.47), encoded by bin28.fa_assembly.RAST.CDS.479_mRNA and bin28.fa_assembly.RAST.CDS.479.
- L-Alanine + H+ + 7-Hydroxy-7-oxoheptanoyl-[acyl-carrier protein] => CO2 + 8-Amino-7-oxononanoate + ACP in the cytosol. RXN-11484 (EC 2.3.1.47), encoded by bin28.fa_assembly.RAST.CDS.479_mRNA and bin28.fa_assembly.RAST.CDS.479.
Subsystem: Biotin metabolism

- ATP + Sedoheptulose7-phosphate => ADP + H+ + Sedoheptulose 1,7-bisphosphate in the cytosol. ATP:Sedoheptulose 7-phosphate 1-phosphotransferase (EC 2.7.1.11), encoded by bin28.fa_assembly.RAST.CDS.77 and bin28.fa_assembly.RAST.CDS.77_mRNA.
Subsystem: sedoheptulose bisphosphate bypass

- ATP + CoA + octadecenoate => PPi + AMP + Octadecenoyl-CoA in the cytosol. fatty-acid--CoA ligase (octadecenoate), encoded by bin28.fa_assembly.RAST.CDS.452 and bin28.fa_assembly.RAST.CDS.887 and bin28.fa_assembly.RAST.CDS.887_mRNA and bin28.fa_assembly.RAST.CDS.452_mRNA.
Subsystem: Fatty acid activation

- H2O + TTP => PPi + 2 H+ + dTMP in the cytosol. Nucleoside triphosphate pyrophosphorylase (dttp) (EC 3.6.1.-), encoded by bin28.fa_assembly.RAST.CDS.779_mRNA and bin28.fa_assembly.RAST.CDS.779.
- H2O + ATP + H+ => NH3 + ITP in the cytosol. ATP aminohydrolase (EC 3.5.4.18), no gene assigned.
Subsystem: Nucleotide Salvage Pathway

- Maltose + Maltohexaose <=> D-Glucose + Maltoheptaose in the cytosol. Amylomaltase (maltohexaose) (EC 2.4.1.25), encoded by bin28.fa_assembly.RAST.CDS.1145 and bin28.fa_assembly.RAST.CDS.1145_mRNA.
Subsystem: Alternate Carbon Metabolism

- CTP + Mo-molybdopterin <=> PPi + MCD in the cytosol. molybdenum cofactor cytidylyltransferase (EC 2.7.7.76), encoded by bin28.fa_assembly.RAST.CDS.762_mRNA and bin28.fa_assembly.RAST.CDS.762.
Subsystem: cytidylyl molybdenum cofactor biosynthesis

- NAD + CoA + Pyruvate <=> NADH + CO2 + Acetyl-CoA in the cytosol. pyruvate:NAD+ 2-oxidoreductase (CoA-acetylating) (EC 1.8.1.4, 2.3.1.12, 1.2.1.-, 1.2.4.1), encoded by bin28.fa_assembly.RAST.CDS.1079 and bin28.fa_assembly.RAST.CDS.1079_mRNA.
Subsystem: pyruvate fermentation to acetate and lactate I

- H2O + H+ + 5-Methylthioadenosine <=> NH3 + 5'-Deoxy-5'-methylthioinosine in the cytosol. S-methyl-5'-thioadenosine amidohydrolase (EC 3.5.4.31), encoded by bin28.fa_assembly.RAST.CDS.344 or bin28.fa_assembly.RAST.CDS.344.
Subsystem: S-methyl-5'-thioadenosine degradation III

- ADP [cytosol] + Phosphate [cytosol] + 4 H+ [extracellular space] <=> H2O [cytosol] + ATP [cytosol] + 3 H+ [cytosol]. F(1)-ATPase (EC 7.1.2.2, 3.6.3.14), encoded by bin28.fa_assembly.RAST.CDS.994 and bin28.fa_assembly.RAST.CDS.994_mRNA and bin28.fa_assembly.RAST.CDS.995_mRNA and bin28.fa_assembly.RAST.CDS.991 and bin28.fa_assembly.RAST.CDS.991_mRNA and bin28.fa_assembly.RAST.CDS.988_mRNA and bin28.fa_assembly.RAST.CDS.990 and bin28.fa_assembly.RAST.CDS.989 and bin28.fa_assembly.RAST.CDS.989_mRNA and bin28.fa_assembly.RAST.CDS.990_mRNA and bin28.fa_assembly.RAST.CDS.995 and bin28.fa_assembly.RAST.CDS.988.
Subsystem: ATP biosynthesis

- H2O + NAD + Glyceraldehyde3-phosphate => NADH + 2 H+ + 3-Phosphoglycerate in the cytosol. RXN-3443 (EC 1.2.1.3), encoded by bin28.fa_assembly.RAST.CDS.312_mRNA and bin28.fa_assembly.RAST.CDS.99_mRNA and bin28.fa_assembly.RAST.CDS.313_mRNA and bin28.fa_assembly.RAST.CDS.99 and bin28.fa_assembly.RAST.CDS.313 and bin28.fa_assembly.RAST.CDS.312.
Subsystem: Entner-Doudoroff pathway III (semi-phosphorylative)

- NADP + Red-Thioredoxin <=> NADPH + H+ + Ox-Thioredoxin in the cytosol. NADPH-thioredoxin reductase (EC 1.8.1.9), encoded by bin28.fa_assembly.RAST.CDS.412_mRNA and bin28.fa_assembly.RAST.CDS.412.
Subsystem: thioredoxin pathway

- C15812 + Adenylated-ThiS-Proteins + 2 Reducedferredoxin => AMP + Sulfur-Carrier-Proteins-ThiI + C-terminal Gly-NH-CH(2)-C(O)SH residue + 2 Oxidizedferredoxin in the cytosol. [c0], encoded by bin28.fa_assembly.RAST.CDS.920 and bin28.fa_assembly.RAST.CDS.920_mRNA.
Subsystem: thiazole biosynthesis I (facultative anaerobic bacteria)

- L-Cysteine + Sulfur-Carrier-Proteins-ThiI => L-Alanine + C15812 in the cytosol. cysteine:[ThiI sulfur-carrier protein]-L-cysteine sulfurtransferase desulfurase, encoded by bin28.fa_assembly.RAST.CDS.1 and bin28.fa_assembly.RAST.CDS.1_mRNA.
Subsystem: thiazole component of thiamine diphosphate biosynthesis I

- H2O [extracellular space] <=> H2O [cytosol]. H2Ot5, no gene assigned.
- CO2 [extracellular space] <=> CO2 [cytosol]. CO2 transporter via diffusion, no gene assigned.
Subsystem: Transport, Vacuolar

- O2 [extracellular space] => O2 [cytosol]. O2 transport via diffusion, no gene assigned.
Subsystem: Transport, Endoplasmic Reticular

- H+ + L-2-Amino-acetoacetate => CO2 + Aminoacetone in the cytosol. L-2-amino-3-oxobutanoate decarboxylation (spontaneous), no gene assigned.
Subsystem: aminopropanol phosphate biosynthesis II

- H2O2 + 2-Oxo-6-aminocaproate => H2O + CO2 + 5-Aminopentanoate in the cytosol. RXN-8243, no gene assigned.
Subsystem: L-lysine degradation VII

- NAD + 2-Isopropylmalate => NADH + CO2 + 4MOP in the cytosol. 3-isopropylmalate dehydrogenase, no gene assigned.
Subsystem: Valine, leucine, and isoleucine metabolism

- L-Aspartate4-semialdehyde + Pyruvate => 2 H2O + H+ + Dihydrodipicolinate in the cytosol. L-Aspartate-4-semialdehyde hydro-lyase (adding pyruvate and cyclizing) (EC 4.2.1.52), no gene assigned.
Subsystem: L-lysine biosynthesis I

- all-trans-Hexaprenyl diphosphate + Isopentenyldiphosphate => PPi + H+ + all-trans-Heptaprenyl diphosphate in the cytosol. trans-hexaprenyltranstransferase (EC 2.5.1.-, 2.5.1.30), no gene assigned.
Subsystem: Teichoic acid biosynthesis

- Hexadecenoyl-CoA => (2E)-Hexadecenoyl-CoA + H+ in the cytosol. hexadecenoyl-coa cis-trans isomerization (EC 5.3.3.8), no gene assigned.
Subsystem: Fatty acid oxidation

- ATP + Riboflavin => FMN + ADP + H+ in the cytosol. ATP:riboflavin 5'-phosphotransferase (EC 2.7.1.26), no gene assigned.
- ATP + FMN => PPi + FAD in the cytosol. ATP:FMN adenylyltransferase (EC 2.7.7.2), no gene assigned.
Subsystem: Riboflavin metabolism

- H2O + Acetyl-CoA + Acetoacetyl-CoA => HMG-CoA + CoA + H+ in the cytosol. acetyl-CoA:acetoacetyl-CoA C-acetyltransferase (thioester-hydrolysing, carboxymethyl-forming) (EC 2.3.3.10, 4.1.3.5), no gene assigned.
Subsystem: Synthesis and degradation of ketone bodies

- Isopentenyldiphosphate + Farnesyldiphosphate => trans,trans,cis-Geranylgeranyl diphosphate + PPi + H+ in the cytosol. Farnesyl diphosphate:Isopentenyl diphosphate farnesyl cistransferase (EC 2.5.1.-), no gene assigned.
Subsystem: rubber biosynthesis

- Thiamin + ATP => AMP + TPP + H+ in the cytosol. ATP:thiamine diphosphotransferase (EC 2.7.6.2), no gene assigned.
Subsystem: Thiamine metabolism

- H+ [extracellular space] + L-Tyrosine [extracellular space] => H+ [cytosol] + L-Tyrosine [cytosol]. TYRt6 (EC 2.A.3.1.-), no gene assigned.
Subsystem: Transport, Peroxisomal